Bacillus_amyloliquefaciens_strain_ONU_553_SEED_model (emmamglass/reconstructor): genome-scale metabolic model of Bacillus amyloliquefaciens
File 1390.556MS.sbml in the GitHub repository emmamglass/reconstructor.

The model has 1437 reactions, 1538 metabolites and 808 genes. Metabolites by compartment: cytosol_0 1366, extracellular_0 172.
The model file names no subsystems; reactions are grouped by the subsystem or pathway that their identifiers have in BiGG, VMH, KEGG or MetaCyc, so a group may be only a fragment of its pathway.

Subsystems (reactions, genes):
- Reactions with no subsystem: 399, 297
- Transport: 103, 106
- Exchange and demand reactions: 89, 0
- Purine metabolism: 59, 46
- Pyrimidine metabolism: 50, 41
- Glycine, serine and threonine metabolism: 31, 40
- Arginine and proline metabolism: 27, 32
- Cysteine and methionine metabolism: 26, 24
- Fatty acid biosynthesis: 26, 16
- Glycolysis / Gluconeogenesis: 23, 36
- Porphyrin and chlorophyll metabolism: 22, 11
- Valine, leucine and isoleucine degradation: 20, 15
- Galactose metabolism: 19, 15
- Phenylalanine, tyrosine and tryptophan biosynthesis: 19, 21
- Histidine metabolism: 18, 22
- Pentose phosphate pathway: 18, 19
- Alanine, aspartate and glutamate metabolism: 17, 28
- Amino sugar and nucleotide sugar metabolism: 17, 17
- Folate biosynthesis: 15, 16
- Starch and sucrose metabolism: 15, 10
- Terpenoid backbone biosynthesis: 14, 13
- Nicotinate and nicotinamide metabolism: 14, 13
- Propanoate metabolism: 13, 12
- Pantothenate and CoA biosynthesis: 13, 13
- Pentose and glucuronate interconversions: 13, 20
- Ubiquinone and other terpenoid-quinone biosynthesis: 13, 18
- Citrate cycle (TCA cycle): 12, 13
- Fatty acid elongation: 12, 6
- Glyoxylate and dicarboxylate metabolism: 11, 12
- Naphthalene degradation: 11, 6
- Glycerophospholipid metabolism: 10, 10
- One carbon pool by folate: 10, 7
- Biosynthesis of unsaturated fatty acids: 10, 1
- Thiamine metabolism: 9, 9
- Lysine biosynthesis: 8, 5
- Riboflavin metabolism: 8, 5
- Peptidoglycan biosynthesis: 7, 5
- Streptomycin biosynthesis: 7, 9
- Lysine degradation: 7, 8
- Vitamin B6 metabolism: 7, 5
- Valine, leucine and isoleucine biosynthesis: 7, 6
- beta-Alanine metabolism: 6, 12
- Fructose and mannose metabolism: 6, 9
- Anthocyanin biosynthesis: 6, 1
- Pyruvate metabolism: 6, 8
- Taurine and hypotaurine metabolism: 5, 5
- Glycerolipid metabolism: 5, 11
- Aminobenzoate degradation: 5, 4
- Inositol phosphate metabolism: 5, 5
- Fatty Acid Degradation: 5, 11
- Glutathione metabolism: 5, 11
- Methane metabolism: 4, 8
- Primary bile acid biosynthesis: 4, 6
- Phenylpropanoid biosynthesis: 4, 1
- Polycyclic aromatic hydrocarbon degradation: 4, 4
- Atrazine degradation: 4, 3
- Retinol metabolism: 4, 4
- D-Glutamine and D-glutamate metabolism: 4, 3
- Tryptophan metabolism: 4, 3
- Carotenoid biosynthesis: 3, 1
- Phenylalanine metabolism: 3, 4
- Nitrogen metabolism: 3, 4
- Geraniol degradation: 3, 1
- Steroid biosynthesis: 3, 2
- Cyanoamino acid metabolism: 3, 5
- Carbon fixation in photosynthetic organisms: 3, 3
- D-Alanine metabolism: 3, 3
- Butanoate metabolism: 3, 8
- Tyrosine metabolism: 3, 4
- Chloroalkane and chloroalkene degradation: 3, 4
- Drug metabolism - cytochrome P450: 3, 3
- Biotin metabolism: 3, 3
- Synthesis and degradation of ketone bodies: 3, 5
- Benzoate degradation: 2, 1
- Limonene and pinene degradation: 2, 1
- glycerol-3-phosphate to cytochrome bo oxidase electron transfer: 2, 1
- Ascorbate and aldarate metabolism: 2, 3
- Carbon fixation pathways in prokaryotes: 2, 4
- Sphingolipid metabolism: 2, 2
- Arachidonic acid metabolism: 2, 1
- Ether lipid metabolism: 2, 1
- superpathway of chorismate metabolism: 2, 3
- sophoraflavanone G biosynthesis: 2, 2
- adenosylcobalamin biosynthesis II (aerobic): 2, 2
- aerobic respiration I (cytochrome c): 2, 6
- Sulfur metabolism: 2, 3
- Zeatin biosynthesis: 2, 1
- long-chain fatty acid activation: 2, 6
- Drug metabolism - other enzymes: 2, 2
- S-adenosyl-L-methionine cycle I: 1, 1
- superpathway of purines degradation in plants: 1, 1
- homospermidine biosynthesis: 1, 1
- (aminomethyl)phosphonate degradation: 1, 1
- kievitone detoxification: 1, 1
- Tropane, piperidine and pyridine alkaloid biosynthesis: 1, 1
- Phosphonate and phosphinate metabolism: 1, 1
- pyruvate fermentation to opines: 1, 2
- L-proline biosynthesis II (from arginine): 1, 1
- poly(ribitol phosphate) wall teichoic acid biosynthesis I (B. subtilis): 1, 1
- fructan biosynthesis: 1, 1
- glycerol degradation I: 1, 1
- citrate lyase activation: 1, 1
- Clavulanic acid biosynthesis: 1, 2
- acetyl-CoA fermentation to butanoate II: 1, 1
- Lipoic acid metabolism: 1, 1
- Indole alkaloid biosynthesis: 1, 1
- Selenocompound metabolism: 1, 3
- superoxide radicals degradation: 1, 3
- Polyketide sugar unit biosynthesis: 1, 1
- Dioxin degradation: 1, 1
- rubber biosynthesis: 1, 1
- heterolactic fermentation: 1, 1
- superpathway of phospholipid biosynthesis II (plants): 1, 1
- ATP biosynthesis: 1, 6
- Caprolactam degradation: 1, 1
- Lipopolysaccharide biosynthesis: 1, 1
- dibenzothiophene desulfurization: 1, 1
- pterocarpan phytoalexins modification (maackiain, medicarpin, pisatin, phaseollin): 1, 1
- acetoin degradation: 1, 4
- ophiobolin F biosynthesis: 1, 2
- Metabolism of xenobiotics by cytochrome P450: 1, 3
- Glycosphingolipid biosynthesis - ganglio series: 1, 1
- L-methionine salvage from L-homocysteine: 1, 1
- pyruvate fermentation to hexanol (engineered): 1, 1
- vicianin bioactivation: 1, 1
- L-lysine biosynthesis V: 1, 1
- Sesquiterpenoid and triterpenoid biosynthesis: 1, 1
- superpathway of cytosolic glycolysis (plants), pyruvate dehydrogenase and TCA cycle: 1, 3
- Styrene degradation: 1, 1
- Biosynthesis of siderophore group nonribosomal peptides: 1, 1
- sedoheptulose bisphosphate bypass: 1, 2
- L-cysteine degradation III: 1, 1
- pentose phosphate pathway (oxidative branch) I: 1, 1
- Monoterpenoid biosynthesis: 1, 1
- 2'-deoxymugineic acid phytosiderophore biosynthesis: 1, 2
- superpathway of branched chain amino acid biosynthesis: 1, 0
- enterobacterial common antigen biosynthesis: 1, 0

Biomass reaction GramPositiveBiomass auto biomass: 41.2914 ATP + 0.176189 L-Phenylalanine + 0.00858713 Phosphatidylglycerol dioctadecanoyl + RNA transcription + 0.00793966 2-Demethylmenaquinone 8 + 0.00858713 Diisoheptadecanoylphosphatidylethanolamine + 0.00793966 Tetrahydrofolate + 0.00858713 Dianteisoheptadecanoylphosphatidylethanolamine + 0.00793966 Ca2+ + 0.00180606 Stearoyllipoteichoic acid (n=24), linked, glucose substituted + 0.409331 Glycine + 0.00180606 Isoheptadecanoyllipoteichoic acid (n=24), linked, N-acetyl-D-glucosamine + 0.161028 L-Proline + 0.0261242 CTP + 0.00793966 Fe2+ + 0.34746 L-Leucine + 0.11104 L-Tyrosine + 0.00180606 glycerol teichoic acid (n=45), linked, unsubstituted + 0.0544956 L-Tryptophan + 0.00793966 Calomide + 0.00793966 Ubiquinone-8 + 0.00793966 5-Methyltetrahydrofolate + 0.0143272 dATP + 0.00180606 Isoheptadecanoyllipoteichoic acid (n=24), linked, D-alanine substituted + 0.00793966 Putrescine + 0.00858713 Anteisoheptadecanoylcardiolipin (B. subtilis) + 0.00793966 Cl- + 0.00180606 Anteisoheptadecanoyllipoteichoic acid (n=24), linked, N-acetyl-D-glucosamine + 0.00180606 Peptidoglycan polymer (n subunits) + 0.307716 L-Valine + 0.00793966 Spermidine + 0.00793966 ACP + 0.00793966 Pyridoxal phosphate + 0.00793966 S-Adenosyl-L-methionine + 0.0424026 GTP + Protein biosynthesis + 0.261005 L-Glutamate + 0.00793966 Heme + 0.056954 L-Cysteine + DNA replication + 0.113498 L-Methionine + 0.00793966 Siroheme + 41.257 H+ + 0.00858713 Dianteisoheptadecanoylphosphatidylglycerol + 0.00180606 glycerol teichoic acid (n=45), linked, D-ala substituted + 0.00793966 Mg + 0.186842 L-Threonine + 0.00793966 Menaquinone 8 + 0.00793966 NADP + 0.00793966 FAD + 0.00793966 NAD + 0.0282247 UTP + 0.00858713 Isoheptadecanoylcardiolipin (B. subtilis) + 0.00858713 phosphatidylethanolamine dioctadecanoyl + 0.00793966 TPP + 0.00180606 Anteisoheptadecanoyllipoteichoic acid (n=24), linked, D-alanine substituted + 0.148326 L-Aspartate + 0.00858713 Stearoylcardiolipin (B. subtilis) + 0.00793966 Riboflavin + 0.00180606 Stearoyllipoteichoic acid (n=24), linked, N-acetyl-D-glucosamine + 0.00793966 Mn2+ + 0.00793966 Co2+ + 0.148326 L-Asparagine + 0.0819482 L-Histidine + 0.00793966 K+ + 0.00180606 Anteisoheptadecanoyllipoteichoic acid (n=24), linked, glucose substituted + 0.00793966 Zn2+ + 0.00793966 Cu2+ + 0.00180606 Stearoyllipoteichoic acid (n=24), linked, unsubstituted + 0.00180606 Stearoyllipoteichoic acid (n=24), linked, D-alanine substituted + 0.00180606 glycerol teichoic acid (n=45), linked, glucose substituted + 0.00180606 Anteisoheptadecanoyllipoteichoic acid (n=24), linked, unsubstituted + 0.00793966 CoA + 0.00793966 GSH + 0.216753 L-Serine + 0.267561 L-Alanine + 0.00180606 Isoheptadecanoyllipoteichoic acid (n=24), linked, unsubstituted + 0.00793966 Sulfate + 0.00180606 Bactoprenyl diphosphate + 0.00858713 Diisoheptadecanoylphosphatidylglycerol + 0.261005 L-Glutamine + 0.270429 L-Isoleucine + 0.0143272 TTP + 0.323695 L-Lysine + 0.0125472 dCTP + 0.0125472 dGTP + 0.00793966 10-Formyltetrahydrofolate + 0.193398 L-Arginine + 0.00180606 Isoheptadecanoyllipoteichoic acid (n=24), linked, glucose substituted + 0.00793966 fe3 + 0.00180606 tcam => Biomass + 41.257 ADP + 41.2491 Phosphate + 0.00793966 apo-ACP + 45.354 H2O + 0.00793966 Dimethylbenzimidazole + 0.00793966 Cobinamide + 0.184895 PPi + 0.00722423 Peptidoglycan polymer (n-1 subunits)